Lactobacillus fabifermentans DSM 21115 (Tjmoutinho/Lactobacillus): Thiamine metabolism
Organism: Lactiplantibacillus fabifermentans DSM 21115
7 reactions and 6 genes.
The model file names no subsystems; reactions are grouped by the subsystem or pathway that their identifiers have in BiGG, VMH, KEGG or MetaCyc, so a group may be only a fragment of its pathway.

1. ATP:thiamine diphosphotransferase, EC 2.7.6.2
   ATP + Thiamin <=> AMP + TPP + H+  (cytosol)
   Genes: 1578_._21_._peg_._2117

2. ATP:thiamin-phosphate phosphotransferase, EC 2.7.4.16
   ATP + H+ + Thiamine phosphate <=> ADP + TPP  (cytosol)
   Genes: 1578_._21_._peg_._2694

3. Thiamin hydrolase, EC 3.5.99.2
   H2O + Thiamin => H+ + Toxopyrimidine + 4-Methyl-5--2-hydroxyethyl-thiazole  (cytosol)
   Genes: 1578_._21_._peg_._1181

4. ATP:4-amino-5-hydroxymethyl-2-methylpyrimidine 5-phosphotransferase, EC 2.7.1.49
   ATP + Toxopyrimidine <=> ADP + H+ + 4-Amino-5-phosphomethyl-2-methylpyrimidine  (cytosol)
   Genes: 1578_._21_._peg_._2419

5. ATP:4-amino-2-methyl-5-phosphomethylpyrimidine phosphotransferase, EC 2.7.4.7
   ATP + H+ + 4-Amino-5-phosphomethyl-2-methylpyrimidine <=> ADP + 4-Amino-2-methyl-5-diphosphomethylpyrimidine  (cytosol)
   Genes: 1578_._21_._peg_._2419

6. 2-methyl-4-amino-5-hydroxymethylpyrimidine-diphosphate:4-methyl-5-(2-phosphoethyl)-thiazole 2-methyl-4-aminopyridine-5-methenyltransferase, EC 2.5.1.3
   4-Methyl-5--2-phosphoethyl-thiazole + 4-Amino-2-methyl-5-diphosphomethylpyrimidine <=> PPi + Thiamine phosphate  (cytosol)
   Genes: 1578_._21_._peg_._2418

7. ATP:4-methyl-5-(2-hydroxyethyl)-thiazole 2-phosphotransferase, EC 2.7.1.50
   ATP + 4-Methyl-5--2-hydroxyethyl-thiazole <=> ADP + H+ + 4-Methyl-5--2-phosphoethyl-thiazole  (cytosol)
   Genes: 1578_._21_._peg_._2420

Genes: 1578_._21_._peg_._2418, 1578_._21_._peg_._2419, 1578_._21_._peg_._2117, 1578_._21_._peg_._1181, 1578_._21_._peg_._2420, 1578_._21_._peg_._2694